B_fragilis_NCTC9343 (cumbof/muODE): PWY-8086-GS
Organism: an organism or community that the file does not name
16 reactions and 15 genes.

reaction | equation | compartment | EC | gene rule | PMID
rxn00248_c0: (S)-malate:NAD+ oxidoreductase | NAD + L-Malate ⇌ H+ + NADH + Oxaloacetate | cytosol | 1.1.1.37 | NC_003228_3_3689 | -
rxn00499_c0: (S)-Lactate:NAD+ oxidoreductase | NAD + L-Lactate ⇌ Pyruvate + H+ + NADH | cytosol | 1.1.1.27 | NC_003228_3_3332 | -
rxn00602_c0: (R)-Methylmalonyl-CoA CoA-carbonylmutase | L-methylmalonyl-CoA ⇌ Succinyl-CoA | cytosol | 5.4.99.2 | NC_003228_3_3530 and NC_003228_3_3531 | -
rxn09174_c0: Propanoyl-CoA: succinate CoA-transferase | Succinate + Propionyl-CoA ⇌ Succinyl-CoA + Propionate | cytosol | 2.8.3.27 | NC_003228_3_27 | -
rxn00799_c0: (S)-malate hydro-lyase (fumarate-forming) | L-Malate ⇌ H2O + Fumarate | cytosol | 4.2.1.2 | NC_003228_3_3962 or NC_003228_3_573 | -
rxn08527_c0: fumarate reductase | Fumarate + Menaquinol 8 → Succinate + Menaquinone 8 | cytosol | 1.3.5.1 | NC_003228_3_23 | -
rxn09272_c0: fumarate reductase complex (i.e. FRD, involved in anaerobic respiration, repressed in aerobic respiration) | Succinate + Ubiquinone-8 → Fumarate + Ubiquinol-8 | cytosol | 1.3.5.1 | NC_003228_3_23 | -
rxn08528_c0: fumarate reductase | Fumarate + 2-Demethylmenaquinol 8 → Succinate + 2-Demethylmenaquinone 8 | cytosol | 1.3.5.1 | NC_003228_3_23 | -
rxn09417_c0: Succinic dehydrogenase | Succinate + Ubiquinone-6 → Fumarate + Ubiquinol-6 | cytosol | 1.3.5.1 | NC_003228_3_23 | -
rxn10619_c0: fumarate reductase | Fumarate + Menaquinol6 → Succinate + Menaquinone6 | cytosol | 1.3.5.1 | NC_003228_3_23 | -
rxn13706_c0: succinate dehydrogenase (menaquinol 7:0 proton) | Fumarate [cytosol] + mql7 [extracellular space] ⇌ Succinate [cytosol] + Menaquinone 7 [extracellular space] | several | 1.3.5.1 | NC_003228_3_23 | -
rxn13707_c0: succinate dehydrogenase (methylmenaquinol 7: 0proton) | Fumarate [cytosol] + methymenaquinol 7 [extracellular space] → Succinate [cytosol] + methylmenaquinone 7 [extracellular space] | several | 1.3.5.1 | NC_003228_3_23 | -
rxn01996_c0: Methylmalonyl-CoA epimerase | L-methylmalonyl-CoA ⇌ D-methylmalonyl-CoA | cytosol | 5.1.99.1 | - | -
rxn02228_c0: 3-Mercaptolactate:NAD+ oxidoreductase | NAD + 3-Mercaptolactate ⇌ H+ + NADH + Mercaptopyruvate | cytosol | 1.1.1.27 | NC_003228_3_3332 | -
rxn02459_c0: 3-(3,5-Diiodo-4-hydroxyphenyl)lactate:NAD+ oxidoreductase | NAD + 3-(3,5-Diiodo-4-hydroxyphenyl)lactate ⇌ H+ + NADH + 3,5-Diiodo-4-hydroxyphenylpyruvate | cytosol | 1.1.1.37 | NC_003228_3_3689 | -
rxn15539_c0: methylmalonyl-CoA carboxy-lyase | H+ + L-methylmalonyl-CoA → CO2 + Propionyl-CoA | cytosol | 4.1.1.9 | ((NC_003228_3_1526 or NC_003228_3_3058 or NC_003228_3_3276) and (NC_003228_3_2751 or NC_003228_3_3061)) or NC_003228_3_167 or NC_003228_3_4193 | -